Pathway: Cationic antimicrobial peptide (CAMP) resistance - Campylobacter fetus subsp. testudinum pet-3
KEGG pathway cfp01503
Organism: Campylobacter fetus subsp. testudinum pet-3 (Prokaryotes > Bacteria > Campylobacterota > Campylobacter)
Projected from a reference pathway through KEGG orthologs, so not all of it need apply to this organism.
Class: Human Diseases > Drug resistance: antimicrobial

[Interactions and regulation (reference wiring, genes placed by orthology)]
* CR44_00640 [acrA] binds CR44_00635 [acrB].
* The complex of CR44_00640 [acrA] + CR44_00635 [acrB] binds CR44_02345 [tolC].
* CR44_01620 [lpxA] activates KDO2-lipid A.

[Genes]
* CR44_08470: hypothetical protein [K03760; EC 2.7.8.43]
* CR44_04050: copper homeostasis protein CutF [K06079]
* CR44_06000: N-acetylmuramoyl-L-alanine amidase [K01448; EC 3.5.1.28]
* CR44_00350: signal protein PDZ [K04771; EC 3.4.21.107]
* CR44_03835: serine protease [K04771; EC 3.4.21.107]
* CR44_00640: hemolysin D [K03585]
* CR44_00635: RND transporter [K18138]
* CR44_02345: transporter [K12340]
* CR44_01620: UDP-N-acetylglucosamine acyltransferase [K00677; EC 2.3.1.129]
